Methionine Biosynthesis in Carboxydothermus hydrogenoformans
Subsystem of Carboxydothermus_hydrogenoformans_Z-2901_SEED_model (yw595/SEED), a genome-scale metabolic model of Carboxydothermus hydrogenoformans. It holds 13 reactions and 10 genes.

- NAD + 5-Methyltetrahydrofolate <-> NADH + H+ + 5-10-Methylenetetrahydrofolate in the cytosol. 5-methyltetrahydrofolate:NAD+ oxidoreductase (EC 1.5.1.20), encoded by peg.1276.
- NADP + 5-Methyltetrahydrofolate <-> NADPH + H+ + 5-10-Methylenetetrahydrofolate in the cytosol. 5-methyltetrahydrofolate:NADP+ oxidoreductase (EC 1.5.1.20), encoded by peg.1276.
- H2O + S-Adenosyl-homocysteine <-> Homocysteine + Adenosine in the cytosol. S-Adenosyl-L-homocysteine hydrolase (EC 3.3.1.1), encoded by peg.1451.
- H2S2O3 + O-Acetyl-L-homoserine + trdrd <-> Acetate + Sulfite + Homocysteine + trdox in the cytosol. O-Acetyl-L-homoserine acetate-lyase (adding methanethiol) (EC 2.5.1.49), encoded by (peg.2280) or (peg.2523).
- H2S2O3 + O-Acetyl-L-serine + trdrd <-> Acetate + Sulfite + L-Cysteine + trdox in the cytosol. cysteine synthase (Thiosulfate) (EC 4.2.99.8), encoded by peg.995.
- H2S + O-Succinyl-L-homoserine <-> Succinate + H+ + Homocysteine in the cytosol. O-Succinyl-L-homoserine succinate-lyase (adding cysteine) (EC 2.5.1.48), encoded by (peg.2280) or (peg.2523).
- NADP + L-Homoserine <-> NADPH + H+ + L-Aspartate4-semialdehyde in the cytosol. L-Homoserine:NADP+ oxidoreductase (EC 1.1.1.3), encoded by peg.2531.
- Acetyl-CoA + L-Serine -> CoA + O-Acetyl-L-serine in the cytosol. serine O-acetyltransferase (EC 2.3.1.30), encoded by peg.2505.
- H2S + O-Acetyl-L-serine -> Acetate + H+ + L-Cysteine in the cytosol. O3-Acetyl-L-serine acetate-lyase (adding hydrogen sulfide) (EC 2.5.1.65), encoded by peg.995.
- ATP + L-Homoserine <-> ADP + O-Phospho-L-homoserine in the cytosol. ATP:L-homoserine O-phosphotransferase (EC 2.7.1.39), encoded by peg.2529.
- Acetyl-CoA + L-Homoserine -> CoA + O-Acetyl-L-homoserine in the cytosol. Acetyl-CoA:L-homoserine O-acetyltransferase (EC 2.3.1.31), encoded by peg.2522.
- H2S + O-Acetyl-L-homoserine -> Acetate + H+ + Homocysteine in the cytosol. O-Acetyl-L-homoserine acetate-lyase (adding methanethiol) (EC 2.5.1.49), encoded by (peg.2280) or (peg.2523).
- H2O + ATP + L-Methionine -> Phosphate + PPi + S-Adenosyl-L-methionine in the cytosol. ATP:L-methione S-adenosyltransferase (EC 2.5.1.6), encoded by peg.882.